# Cardiolipin Biosynthesis CL(12:0/14:1(9Z)/16:0/22:0) (PW006645)

Organism: Saccharomyces cerevisiae S288C
Source: YMDB

## Proteins
Probable 1-acyl-sn-glycerol-3-phosphate acyltransferase (SLC1, YDL052C, P33333); Glycerol-3-phosphate O-acyltransferase 1 (GPT1, YBL011W, P32784); Glycerol-3-phosphate O-acyltransferase 2 (GPT2, YKR067W, P36148); Lysophospholipid acyltransferase (ALE1, YOR175C, Q08548); CDP-diacylglycerol--glycerol-3-phosphate 3-phosphatidyltransferase (PGS1, YCL004W, P25578); Phosphatidate cytidylyltransferase (CDS1, YBR029C, P38221); Cardiolipin synthase (CRD1, YDL142C, Q07560); Lipase 5 (TGL5, YOR081C, Q12043); Lipase 4 (TGL4, YKR089C, P36165); Phosphatidylglycerophosphatase GEP4, mitochondrial (GEP4, YHR100C, P38812); Taz1p (N1NWI7); Cld1p (N1P9W4); Mitochondrial distribution and morphology protein 35 (MDM35, YKL053C-A, O60200); Mitochondrial distribution and morphology protein 10 (MDM10, YAL010C, P18409); Maintenance of mitochondrial morphology protein 1 (MMM1, YLL006W, P41800); Mitochondrial distribution and morphology protein 34 (MDM34, YGL219C, P53083); Phosphatidate cytidylyltransferase, mitochondrial (TAM41, YGR046W, P53230); Protein UPS1, mitochondrial (UPS1, YLR193C, Q05776); Lysophosphatidic acid:oleoyl-CoA acyltransferase 1 (LOA1, YPR139C, Q06508); Mitochondrial distribution and morphology protein 12 (MDM12, YOL009C, Q92328)

## Metabolites
Coenzyme A; Glycerol 3-phosphate; Pyrophosphate; LPA(16:0/0:0); Cytidine triphosphate; Palmityl-CoA; Dihydroxyacetone phosphate; Cytidine monophosphate; NADPH; NADP; hexadec-2-enoyl-CoA; palmitoyl-CoA; hydron; water; phosphate; PA(16:0/16:1(9Z)); CL(12:0/14:1(9Z)/16:0/22:0); 1-MLCL(0:0/12:0/14:1(9Z)/16:0); 2-MLCL(12:0/14:1(9Z)/16:0/0:0); CDP-DG(12:0/14:1(9Z)); CDP-DG(16:0/22:0); PA(12:0/14:1(9Z)); PGP(16:0/16:0); PG(16:0/16:0); Glycerone phosphate

## Reactions of these enzymes among the pathway's metabolites
1. PA(12:0/14:1(9Z)) + Hydrogen Ion + Cytidine triphosphate => Pyrophosphate + CDP-DG(12:0/14:1(9Z)); enzyme: Phosphatidate cytidylyltransferase (CDS1), Phosphatidate cytidylyltransferase, mitochondrial (TAM41)
2. CDP-DG(12:0/14:1(9Z)) + Glycerol 3-phosphate => PGP(16:0/16:0) + Hydrogen Ion + Cytidine monophosphate; enzyme: CDP-diacylglycerol--glycerol-3-phosphate 3-phosphatidyltransferase (PGS1)
3. PGP(16:0/16:0) + water => phosphate + PG(16:0/16:0); enzyme: Phosphatidylglycerophosphatase GEP4, mitochondrial (GEP4)
4. PG(16:0/16:0) + CDP-DG(16:0/22:0) => Cytidine monophosphate + Hydrogen Ion + CL(12:0/14:1(9Z)/16:0/22:0); enzyme: Cardiolipin synthase (CRD1)
5. CL(12:0/14:1(9Z)/16:0/22:0) => 1-MLCL(0:0/12:0/14:1(9Z)/16:0); enzyme: Cld1p (N1P9W4)
6. 2-MLCL(12:0/14:1(9Z)/16:0/0:0) => CL(12:0/14:1(9Z)/16:0/22:0); enzyme: Taz1p (N1NWI7)